Fatty acid biosynthesis in Klebsiella pneumoniae subsp pneumoniae ST258 K26BO
Subsystem of AGORA2 Klebsiella pneumoniae subsp pneumoniae ST258 K26BO, a genome-scale metabolic model of Klebsiella pneumoniae subsp pneumoniae ST258 K26BO, version 2.01. It holds 3 reactions and 4 genes.
Reactions are grouped by the subsystem they have in other AGORA2 strains.

- 3-Hydroxy-OPC4-CoA + NAD+ ⇌ 3-Oxo-OPC4-CoA + H+ + NADH in the cytoplasm. 3-Hydroxy-OPC4-CoA :NAD+ Oxidoreductase, encoded by BN426_RS18360 or BN426_RS10080 or BN426_RS21655 or WP_071526697.1.
- 3-Hydroxy-OPC6-CoA + NAD+ ⇌ 3-Oxo-OPC6-CoA + H+ + NADH in the cytoplasm. 3-Hydroxy-OPC6-CoA:NAD+ Oxidoreductase, encoded by BN426_RS18360 or WP_071526697.1 or BN426_RS21655 or BN426_RS10080.
- 3-Hydroxy-OPC8-CoA + NAD+ ⇌ 3-Oxo-OPC8-CoA + H+ + NADH in the cytoplasm. 3-Hydroxy-OPC8-CoA:NAD+ Oxidoreductase, encoded by BN426_RS21655 or WP_071526697.1 or BN426_RS10080 or BN426_RS18360.

Genes: BN426_RS18360, BN426_RS10080, BN426_RS21655, WP_071526697.1